Biosynthesis of cofactors - Lolium perenne (perennial ryegrass) (part 1 of 2)
KEGG pathway lper01240
Organism: Lolium perenne (perennial ryegrass) (Eukaryotes > Plants > Monocots > Grass family)
Genes are placed on KEGG's reference pathway by orthology. The organism may not use every step.
Class: Pathway map

## Heme biosynthesis, plants and bacteria, glutamate => heme (module M00121, complete in this genome)
1) L-Glutamate => L-Glutamyl-tRNA(Glu). tRNA(Glu) + L-Glutamate + ATP <=> L-Glutamyl-tRNA(Glu) + Diphosphate + AMP (R05578, EC 6.1.1.17). Catalysed by glutamyl-tRNA synthetase: 127307298, 127308683, 127342462.
2) L-Glutamyl-tRNA(Glu) => (S)-4-Amino-5-oxopentanoate. L-Glutamyl-tRNA(Glu) + NADPH + H+ <=> (S)-4-Amino-5-oxopentanoate + tRNA(Glu) + NADP+ (R04109, EC 1.2.1.70). Catalysed by glutamyl-tRNA reductase: 127302810, 127302821, 127344207.
3) (S)-4-Amino-5-oxopentanoate => 5-Aminolevulinate. 5-Aminolevulinate <=> (S)-4-Amino-5-oxopentanoate (R02272, EC 5.4.3.8). Catalysed by glutamate-1-semialdehyde 2,1-aminomutase: 127316602.
4) 5-Aminolevulinate => Porphobilinogen. 2 5-Aminolevulinate <=> Porphobilinogen + 2 H2O (R00036, EC 4.2.1.24). Catalysed by porphobilinogen synthase: 127308430, 127312576.
5) Porphobilinogen => Hydroxymethylbilane. 4 Porphobilinogen + H2O <=> Hydroxymethylbilane + 4 Ammonia (R00084, EC 2.5.1.61). Catalysed by hydroxymethylbilane synthase: 127307950.
6) Hydroxymethylbilane => Uroporphyrinogen III. Hydroxymethylbilane <=> Uroporphyrinogen III + H2O (R03165, EC 4.2.1.75). Catalysed by uroporphyrinogen-III synthase: 127297015.
7) Uroporphyrinogen III => Coproporphyrinogen III. Uroporphyrinogen III <=> Coproporphyrinogen III + 4 CO2 (R03197, EC 4.1.1.37). Catalysed by uroporphyrinogen decarboxylase: 127294891, 127342993.
8) Coproporphyrinogen III => Protoporphyrinogen IX. Coproporphyrinogen III + Oxygen <=> Protoporphyrinogen IX + 2 CO2 + 2 H2O (R03220, EC 1.3.3.3). Catalysed by coproporphyrinogen III oxidase: 127314528, 127336253.
9) Protoporphyrinogen IX => Protoporphyrin. Protoporphyrinogen IX + 3 Oxygen <=> Protoporphyrin + 3 Hydrogen peroxide (R03222, EC 1.3.3.4). Catalysed by protoporphyrinogen/coproporphyrinogen III oxidase: 127335349, 127342592.
10) Protoporphyrin => Heme. Protoporphyrin + Fe2+ <=> Heme + 2 H+ (R00310, EC 4.98.1.1). Catalysed by protoporphyrin/coproporphyrin ferrochelatase: 127299758, 127300579, 127303222.

## Phylloquinone biosynthesis, chorismate (+ phytyl-PP) => phylloquinol (module M00932, complete in this genome)
1) Chorismate <=> Isochorismate (R01717, EC 5.4.4.2). Catalysed by menaquinone-specific isochorismate synthase: 127300809; isochorismate synthase / 2-succinyl-5-enolpyruvyl-6-hydroxy-3-cyclohexene-1-carboxylate synthase / 2-succinyl-6-hydroxy-2,4-cyclohexadiene-1-carboxylate synthase / o-succinylbenzoate synthase: 127326478.
2) Isochorismate => 2-Succinyl-5-enolpyruvyl-6-hydroxy-3-cyclohexene-1-carboxylate. Isochorismate + 2-Oxoglutarate <=> 2-Succinyl-5-enolpyruvyl-6-hydroxy-3-cyclohexene-1-carboxylate + CO2 (R08165, EC 2.2.1.9). Catalysed by isochorismate synthase / 2-succinyl-5-enolpyruvyl-6-hydroxy-3-cyclohexene-1-carboxylate synthase / 2-succinyl-6-hydroxy-2,4-cyclohexadiene-1-carboxylate synthase / o-succinylbenzoate synthase: 127326478.
3) 2-Succinyl-5-enolpyruvyl-6-hydroxy-3-cyclohexene-1-carboxylate => (1R,6R)-6-Hydroxy-2-succinylcyclohexa-2,4-diene-1-carboxylate. 2-Succinyl-5-enolpyruvyl-6-hydroxy-3-cyclohexene-1-carboxylate <=> (1R,6R)-6-Hydroxy-2-succinylcyclohexa-2,4-diene-1-carboxylate + Pyruvate (R08166, EC 4.2.99.20). Catalysed by isochorismate synthase / 2-succinyl-5-enolpyruvyl-6-hydroxy-3-cyclohexene-1-carboxylate synthase / 2-succinyl-6-hydroxy-2,4-cyclohexadiene-1-carboxylate synthase / o-succinylbenzoate synthase: 127326478.
4) (1R,6R)-6-Hydroxy-2-succinylcyclohexa-2,4-diene-1-carboxylate => 2-Succinylbenzoate. 2-Succinylbenzoate + H2O <=> (1R,6R)-6-Hydroxy-2-succinylcyclohexa-2,4-diene-1-carboxylate (R04031, EC 4.2.1.113). Catalysed by isochorismate synthase / 2-succinyl-5-enolpyruvyl-6-hydroxy-3-cyclohexene-1-carboxylate synthase / 2-succinyl-6-hydroxy-2,4-cyclohexadiene-1-carboxylate synthase / o-succinylbenzoate synthase: 127326478.
5) 2-Succinylbenzoate => 2-Succinylbenzoyl-CoA. ATP + 2-Succinylbenzoate + CoA <=> AMP + Diphosphate + 2-Succinylbenzoyl-CoA (R04030, EC 6.2.1.26). Catalysed by o-succinylbenzoate---CoA ligase: 127314431.
6) 2-Succinylbenzoyl-CoA => 1,4-Dihydroxy-2-naphthoyl-CoA. 2-Succinylbenzoyl-CoA <=> 1,4-Dihydroxy-2-naphthoyl-CoA + H2O (R07263, EC 4.1.3.36). Catalysed by naphthoate synthase: 127343204.
7) 1,4-Dihydroxy-2-naphthoyl-CoA => 1,4-Dihydroxy-2-naphthoate. 1,4-Dihydroxy-2-naphthoyl-CoA + H2O <=> 1,4-Dihydroxy-2-naphthoate + CoA (R07262, EC 3.1.2.28). Catalysed by 1,4-dihydroxy-2-naphthoyl-CoA hydrolase: 127293382, 127308396, 127346814.
8) 1,4-Dihydroxy-2-naphthoate => 2-Carboxy-1,4-naphthoquinone. Reaction R12254. No gene is listed for this step.
9) 2-Carboxy-1,4-naphthoquinone + Phytyl diphosphate => 2-Phytyl-1,4-naphthoquinone. Phytyl diphosphate + 2-Carboxy-1,4-naphthoquinone <=> 2-Phytyl-1,4-naphthoquinone + Diphosphate + CO2 (R12255, EC 2.5.1.130). Catalysed by 2-carboxy-1,4-naphthoquinone phytyltransferase: 127297051.
10) 2-Phytyl-1,4-naphthoquinone => Demethylphylloquinol. 2-Phytyl-1,4-naphthoquinone + NADPH + H+ <=> Demethylphylloquinol + NADP+ (R11061, EC 1.6.5.12). Catalysed by demethylphylloquinone reductase: 127317730.
11) Demethylphylloquinol => Phylloquinol. Demethylphylloquinol + S-Adenosyl-L-methionine <=> Phylloquinol + S-Adenosyl-L-homocysteine (R04994, EC 2.1.1.329). Catalysed by demethylphylloquinol methyltransferase: 127335522.

## Riboflavin biosynthesis, plants and bacteria, GTP => riboflavin/FMN/FAD (module M00125, complete in this genome)
1) GTP => 2,5-Diamino-6-(5-phospho-D-ribosylamino)pyrimidin-4(3H)-one. GTP + 4 H2O <=> Formate + 2,5-Diamino-6-(5-phospho-D-ribosylamino)pyrimidin-4(3H)-one + 2 Orthophosphate (R00425, EC 3.5.4.25). Catalysed by 3,4-dihydroxy 2-butanone 4-phosphate synthase / GTP cyclohydrolase II: 127321774, 127323914, 127334402.
2) 2,5-Diamino-6-(5-phospho-D-ribosylamino)pyrimidin-4(3H)-one => 5-Amino-6-(5'-phosphoribosylamino)uracil. 2,5-Diamino-6-(5-phospho-D-ribosylamino)pyrimidin-4(3H)-one + H2O <=> 5-Amino-6-(5'-phosphoribosylamino)uracil + Ammonia (R03459, EC 3.5.4.26). Catalysed by diaminohydroxyphosphoribosylaminopyrimidine deaminase / 5-amino-6-(5-phosphoribosylamino)uracil reductase: 127297366, 127305345.
3) 5-Amino-6-(5'-phosphoribosylamino)uracil => 5-Amino-6-(5'-phospho-D-ribitylamino)uracil. 5-Amino-6-(5'-phospho-D-ribitylamino)uracil + NADP+ <=> 5-Amino-6-(5'-phosphoribosylamino)uracil + NADPH + H+ (R03458, EC 1.1.1.193). Catalysed by diaminohydroxyphosphoribosylaminopyrimidine deaminase / 5-amino-6-(5-phosphoribosylamino)uracil reductase: 127297366, 127305345.
4) 5-Amino-6-(5'-phospho-D-ribitylamino)uracil => 5-Amino-6-(1-D-ribitylamino)uracil. 5-Amino-6-(5'-phospho-D-ribitylamino)uracil + H2O <=> 5-Amino-6-(1-D-ribitylamino)uracil + Orthophosphate (R07280, EC 3.1.3.104). Catalysed by FMN hydrolase / 5-amino-6-(5-phospho-D-ribitylamino)uracil phosphatase: 127293918; 5-amino-6-(5-phospho-D-ribitylamino)uracil phosphatase: 127294656, 127303075, 127335989.
5) New starting compound: D-Ribulose 5-phosphate => L-3,4-Dihydroxybutan-2-one 4-phosphate. D-Ribulose 5-phosphate <=> L-3,4-Dihydroxybutan-2-one 4-phosphate + Formate (R07281, EC 4.1.99.12). Catalysed by 3,4-dihydroxy 2-butanone 4-phosphate synthase / GTP cyclohydrolase II: 127321774, 127323914, 127334402.
6) 5-Amino-6-(1-D-ribitylamino)uracil + L-3,4-Dihydroxybutan-2-one 4-phosphate => 6,7-Dimethyl-8-(D-ribityl)lumazine. 5-Amino-6-(1-D-ribitylamino)uracil + L-3,4-Dihydroxybutan-2-one 4-phosphate <=> 6,7-Dimethyl-8-(D-ribityl)lumazine + 2 H2O + Orthophosphate (R04457, EC 2.5.1.78). Catalysed by 6,7-dimethyl-8-ribityllumazine synthase: 127335405.
7) 6,7-Dimethyl-8-(D-ribityl)lumazine => Riboflavin. 2 6,7-Dimethyl-8-(D-ribityl)lumazine <=> Riboflavin + 5-Amino-6-(1-D-ribitylamino)uracil (R00066, EC 2.5.1.9). Catalysed by riboflavin synthase: 127299373.
8) Riboflavin => FMN. ATP + Riboflavin <=> ADP + FMN (R00549, EC 2.7.1.26). Catalysed by riboflavin kinase / FMN hydrolase: 127299520, 127333758, 127343944.
9) FMN => FAD. ATP + FMN <=> Diphosphate + FAD (R00161, EC 2.7.7.2). Catalysed by FAD synthetase: 127301156.

## Ascorbate biosynthesis, plants, fructose-6P => ascorbate (module M00114, complete in this genome)
1) D-Fructose 6-phosphate => D-Mannose 6-phosphate. D-Mannose 6-phosphate <=> D-Fructose 6-phosphate (R00772, EC 5.3.1.8). Catalysed by mannose-6-phosphate isomerase: 127295258, 127313470, 127340959.
2) D-Mannose 6-phosphate <=> D-Mannose 1-phosphate (R01818, EC 5.4.2.8). Catalysed by phosphomannomutase: 127337091.
3) D-Mannose 1-phosphate => GDP-mannose. GTP + D-Mannose 1-phosphate <=> Diphosphate + GDP-mannose (R00885, EC 2.7.7.13). Catalysed by mannose-1-phosphate guanylyltransferase: 127296053, 127296572, 127344462.
4) GDP-mannose <=> GDP-L-galactose (R00889, EC 5.1.3.18). Catalysed by GDP-D-mannose 3', 5'-epimerase: 127295215, 127319608.
5) GDP-L-galactose => beta-L-Galactose 1-phosphate. GDP-L-galactose + D-Mannose 1-phosphate <=> beta-L-Galactose 1-phosphate + GDP-mannose (R07678, EC 2.7.7.69). Catalysed by GDP-L-galactose phosphorylase: 127294111, 127298659, 127299618, 127344999.
6) beta-L-Galactose 1-phosphate => L-Galactose. beta-L-Galactose 1-phosphate + H2O <=> L-Galactose + Orthophosphate (R07674, EC 3.1.3.93). Catalysed by inositol-phosphate phosphatase / L-galactose 1-phosphate phosphatase: 127323229.
7) L-Galactose => L-Galactono-1,4-lactone. L-Galactose + NAD+ <=> L-Galactono-1,4-lactone + NADH + H+ (R07675, EC 1.1.1.316). Catalysed by L-galactose dehydrogenase: 127300691.
8) L-Galactono-1,4-lactone => Ascorbate. L-Galactono-1,4-lactone + 2 Ferricytochrome c <=> Ascorbate + 2 Ferrocytochrome c + 2 H+ (R00640, EC 1.3.2.3). Catalysed by L-galactono-1,4-lactone dehydrogenase: 127321787.

## Tetrahydrofolate biosynthesis, GTP => THF (module M00126, complete in this genome)
1) GTP => Formamidopyrimidine nucleoside triphosphate. GTP + H2O <=> Formamidopyrimidine nucleoside triphosphate (R00428, EC 3.5.4.16). Catalysed by GTP cyclohydrolase IA: 127336782.
2) Formamidopyrimidine nucleoside triphosphate => 2,5-Diaminopyrimidine nucleoside triphosphate. Formamidopyrimidine nucleoside triphosphate + H2O <=> 2,5-Diaminopyrimidine nucleoside triphosphate + Formate (R05046, EC 3.5.4.16). Catalysed by GTP cyclohydrolase IA: 127336782.
3) 2,5-Diaminopyrimidine nucleoside triphosphate <=> 2,5-Diamino-6-(5'-triphosphoryl-3',4'-trihydroxy-2'-oxopentyl)-amino-4-oxopyrimidine (R05048, EC 3.5.4.16). Catalysed by GTP cyclohydrolase IA: 127336782.
4) 2,5-Diamino-6-(5'-triphosphoryl-3',4'-trihydroxy-2'-oxopentyl)-amino-4-oxopyrimidine => 7,8-Dihydroneopterin 3'-triphosphate. 7,8-Dihydroneopterin 3'-triphosphate + H2O <=> 2,5-Diamino-6-(5'-triphosphoryl-3',4'-trihydroxy-2'-oxopentyl)-amino-4-oxopyrimidine (R04639, EC 3.5.4.16). Catalysed by GTP cyclohydrolase IA: 127336782.
5) 7,8-Dihydroneopterin 3'-triphosphate => Dihydroneopterin phosphate. Reaction R04638. No gene is listed for this step.
6) Dihydroneopterin phosphate => 7,8-Dihydroneopterin. Reaction R04621. No gene is listed for this step.
* Alternative to steps 5-6: 7,8-Dihydroneopterin 3'-triphosphate => 7,8-Dihydroneopterin. 7,8-Dihydroneopterin 3'-triphosphate + 3 H2O <=> 7,8-Dihydroneopterin + 3 Orthophosphate (R04620, EC 3.1.3.1). Catalysed by alkaline phosphatase D: 127307350.
7) 7,8-Dihydroneopterin => 6-(Hydroxymethyl)-7,8-dihydropterin. 7,8-Dihydroneopterin <=> Glycolaldehyde + 6-(Hydroxymethyl)-7,8-dihydropterin (R03504, EC 4.1.2.25). Catalysed by 7,8-dihydroneopterin aldolase/epimerase/oxygenase: 127316339.
8) 6-(Hydroxymethyl)-7,8-dihydropterin => 6-Hydroxymethyl-7,8-dihydropterin diphosphate. ATP + 6-(Hydroxymethyl)-7,8-dihydropterin <=> AMP + 6-Hydroxymethyl-7,8-dihydropterin diphosphate (R03503, EC 2.7.6.3). Catalysed by 2-amino-4-hydroxy-6-hydroxymethyldihydropteridine diphosphokinase / dihydropteroate synthase: 127296731, 127332661.
9) From the product of step 7: 6-(Hydroxymethyl)-7,8-dihydropterin => Dihydropteroate. 6-(Hydroxymethyl)-7,8-dihydropterin + 4-Aminobenzoate <=> Dihydropteroate + H2O (R03066, EC 2.5.1.15). Catalysed by 2-amino-4-hydroxy-6-hydroxymethyldihydropteridine diphosphokinase / dihydropteroate synthase: 127296731, 127332661.
10) From the product of step 8: 6-Hydroxymethyl-7,8-dihydropterin diphosphate => Dihydropteroate. 6-Hydroxymethyl-7,8-dihydropterin diphosphate + 4-Aminobenzoate <=> Diphosphate + Dihydropteroate (R03067, EC 2.5.1.15). Catalysed by 2-amino-4-hydroxy-6-hydroxymethyldihydropteridine diphosphokinase / dihydropteroate synthase: 127296731, 127332661.
11) Dihydropteroate => Dihydrofolate. ATP + Dihydropteroate + L-Glutamate <=> ADP + Orthophosphate + Dihydrofolate (R02237, EC 6.3.2.12, 6.3.2.17). Catalysed by folylpolyglutamate synthase: 127297652, 127302849; dihydrofolate synthase: 127298521.
12) Dihydrofolate <=> Tetrahydrofolate. Tetrahydrofolate + NAD+ <=> Dihydrofolate + NADH + H+ (R00936, EC 1.5.1.3). Catalysed by dihydrofolate reductase / thymidylate synthase: 127299054, 127307748, 127337252. Alternatively: Tetrahydrofolate + NADP+ <=> Dihydrofolate + NADPH + H+ (R00939, EC 1.5.1.3). Catalysed by dihydrofolate reductase / thymidylate synthase: 127299054, 127307748, 127337252.

## Tocopherol/tocotorienol biosynthesis, homogentisate + phytyl/geranylgeranyl-PP => tocopherol/tocotorienol (module M00112, complete in this genome)
1) Phytyl diphosphate + Homogentisate => 2-Methyl-6-phytylquinol. Phytyl diphosphate + Homogentisate <=> 2-Methyl-6-phytylquinol + Diphosphate + CO2 (R07500, EC 2.5.1.115). Catalysed by homogentisate phytyltransferase / homogentisate geranylgeranyltransferase: 127311766, 127313132.
2) 2-Methyl-6-phytylquinol => 2,3-Dimethyl-5-phytylquinol. 2-Methyl-6-phytylquinol + S-Adenosyl-L-methionine <=> 2,3-Dimethyl-5-phytylquinol + S-Adenosyl-L-homocysteine (R07501, EC 2.1.1.295). Catalysed by MPBQ/MSBQ methyltransferase: 127298576, 127321998, 127341353, 127341354.
3) 2,3-Dimethyl-5-phytylquinol <=> gamma-Tocopherol (R07502, EC 5.5.1.24). Catalysed by tocopherol cyclase: 127320950.
4) gamma-Tocopherol => alpha-Tocopherol. S-Adenosyl-L-methionine + gamma-Tocopherol <=> S-Adenosyl-L-homocysteine + alpha-Tocopherol (R07236, EC 2.1.1.95). Catalysed by tocopherol O-methyltransferase: 127306535.
5) From the product of step 1: 2-Methyl-6-phytylquinol <=> delta-Tocopherol (R07503, EC 5.5.1.24). Catalysed by tocopherol cyclase: 127320950.
6) delta-Tocopherol => beta-Tocopherol. delta-Tocopherol + S-Adenosyl-L-methionine <=> beta-Tocopherol + S-Adenosyl-L-homocysteine (R07504, EC 2.1.1.95). Catalysed by tocopherol O-methyltransferase: 127306535.
7) From the substrate of step 1: Geranylgeranyl diphosphate + Homogentisate => 6-Geranylgeranyl-2-methylbenzene-1,4-diol. Geranylgeranyl diphosphate + Homogentisate <=> Diphosphate + 6-Geranylgeranyl-2-methylbenzene-1,4-diol + CO2 (R10708, EC 2.5.1.116). Catalysed by homogentisate phytyltransferase / homogentisate geranylgeranyltransferase: 127311766, 127313132.
8) 6-Geranylgeranyl-2-methylbenzene-1,4-diol => 6-Geranylgeranyl-2,3-dimethylbenzene-1,4-diol. S-Adenosyl-L-methionine + 6-Geranylgeranyl-2-methylbenzene-1,4-diol <=> S-Adenosyl-L-homocysteine + 6-Geranylgeranyl-2,3-dimethylbenzene-1,4-diol (R10710, EC 2.1.1.295). Catalysed by MPBQ/MSBQ methyltransferase: 127298576, 127321998, 127341353, 127341354.
9) 6-Geranylgeranyl-2,3-dimethylbenzene-1,4-diol => gamma-Tocotrienol. gamma-Tocotrienol <=> 6-Geranylgeranyl-2,3-dimethylbenzene-1,4-diol (R10624, EC 5.5.1.24). Catalysed by tocopherol cyclase: 127320950.
10) gamma-Tocotrienol => alpha-Tocotrienol. S-Adenosyl-L-methionine + gamma-Tocotrienol <=> S-Adenosyl-L-homocysteine + alpha-Tocotrienol (R10491, EC 2.1.1.95). Catalysed by tocopherol O-methyltransferase: 127306535.
11) From the product of step 7: 6-Geranylgeranyl-2-methylbenzene-1,4-diol => delta-Tocotrienol. delta-Tocotrienol <=> 6-Geranylgeranyl-2-methylbenzene-1,4-diol (R10623, EC 5.5.1.24). Catalysed by tocopherol cyclase: 127320950.
12) delta-Tocotrienol => beta-Tocotrienol. S-Adenosyl-L-methionine + delta-Tocotrienol <=> S-Adenosyl-L-homocysteine + beta-Tocotrienol (R10492, EC 2.1.1.95). Catalysed by tocopherol O-methyltransferase: 127306535.

## Thiamine biosynthesis, plants, AIR (+ NAD+) => TMP/thiamine/TPP (module M00897, complete in this genome)
1) Glycine + NAD+ => ADP-5-ethyl-4-methylthiazole-2-carboxylate. NAD+ + Glycine + [Protein]-L-cysteine <=> ADP-5-ethyl-4-methylthiazole-2-carboxylate + Nicotinamide + [Protein]-dehydroalanine + 3 H2O (R10685, EC 2.4.2.60). Catalysed by cysteine-dependent adenosine diphosphate thiazole synthase: 127313554, 127333271.
2) ADP-5-ethyl-4-methylthiazole-2-carboxylate => 2-(2-Carboxy-4-methylthiazol-5-yl)ethyl phosphate. Reaction R10711. No gene is listed for this step.
3) New starting compound: Aminoimidazole ribotide => 4-Amino-2-methyl-5-(phosphooxymethyl)pyrimidine. Aminoimidazole ribotide + S-Adenosyl-L-methionine <=> 4-Amino-2-methyl-5-(phosphooxymethyl)pyrimidine + 5'-Deoxyadenosine + L-Methionine + Formate + CO (R03472, EC 4.1.99.17). Catalysed by phosphomethylpyrimidine synthase: 127293480.
4) 4-Amino-2-methyl-5-(phosphooxymethyl)pyrimidine => 4-Amino-5-hydroxymethyl-2-methylpyrimidine diphosphate. ATP + 4-Amino-2-methyl-5-(phosphooxymethyl)pyrimidine <=> ADP + 4-Amino-5-hydroxymethyl-2-methylpyrimidine diphosphate (R04509, EC 2.7.4.7). Catalysed by hydroxymethylpyrimidine kinase / phosphomethylpyrimidine kinase / thiamine-phosphate diphosphorylase: 127299606.
5) 4-Amino-5-hydroxymethyl-2-methylpyrimidine diphosphate + 2-(2-Carboxy-4-methylthiazol-5-yl)ethyl phosphate => Thiamin monophosphate. 4-Amino-5-hydroxymethyl-2-methylpyrimidine diphosphate + 2-(2-Carboxy-4-methylthiazol-5-yl)ethyl phosphate <=> Thiamin monophosphate + Diphosphate + CO2 (R10712, EC 2.5.1.3). Catalysed by hydroxymethylpyrimidine kinase / phosphomethylpyrimidine kinase / thiamine-phosphate diphosphorylase: 127299606.
6) Thiamin monophosphate => Thiamine. Thiamin monophosphate + H2O <=> Thiamine + Orthophosphate (R02135, EC 3.1.3.100). Catalysed by thiamine phosphate phosphatase / amino-HMP aminohydrolase: 127323908.
7) Thiamine => Thiamin diphosphate. ATP + Thiamine <=> AMP + Thiamin diphosphate (R00619, EC 2.7.6.2). Catalysed by thiamine pyrophosphokinase: 127327152, 127345520.

## Pyrimidine ribonucleotide biosynthesis, UMP => UDP/UTP,CDP/CTP (module M00052, complete in this genome)
1) UMP <=> UDP. ATP + UMP <=> ADP + UDP (R00158, EC 2.7.4.14, 2.7.4.22). Catalysed by uridylate kinase: 127346033; UMP-CMP kinase: 127317823, 127330994, 127332090, 127338265.
2) UDP <=> UTP. ATP + UDP <=> ADP + UTP (R00156, EC 2.7.4.6). Catalysed by nucleoside-diphosphate kinase: 127299331, 127309969, 127333745, 139835064.
3) UTP => CTP. ATP + UTP + Ammonia <=> ADP + Orthophosphate + CTP (R00571, EC 6.3.4.2). Catalysed by CTP synthase: 127299285, 127327730, 127327826, 127342950, 127343153. Alternatively: ATP + UTP + L-Glutamine + H2O <=> ADP + Orthophosphate + CTP + L-Glutamate (R00573, EC 6.3.4.2). Catalysed by CTP synthase: 127299285, 127327730, 127327826, 127342950, 127343153.
4) CTP <=> CDP. ATP + CDP <=> ADP + CTP (R00570, EC 2.7.4.6). Catalysed by nucleoside-diphosphate kinase: 127299331, 127309969, 127333745, 139835064.

## NAD biosynthesis, aspartate => quinolinate => NAD (module M00115, complete in this genome)
1) L-Aspartate => Iminoaspartate. L-Aspartate + Oxygen <=> Iminoaspartate + Hydrogen peroxide (R00481, EC 1.4.3.16). Catalysed by L-aspartate oxidase: 127308514.
2) Iminoaspartate => Quinolinate. Quinolinate + 2 H2O + Orthophosphate <=> Iminoaspartate + Glycerone phosphate (R04292, EC 2.5.1.72). Catalysed by quinolinate synthase: 127300718.
3) Quinolinate => Nicotinate D-ribonucleotide. Nicotinate D-ribonucleotide + Diphosphate + CO2 <=> Quinolinate + 5-Phospho-alpha-D-ribose 1-diphosphate (R03348, EC 2.4.2.19). Catalysed by nicotinate-nucleotide pyrophosphorylase (carboxylating): 127325890.
4) Nicotinate D-ribonucleotide => Deamino-NAD+. ATP + Nicotinate D-ribonucleotide <=> Diphosphate + Deamino-NAD+ (R03005, EC 2.7.7.1, 2.7.7.18). Catalysed by nicotinamide mononucleotide adenylyltransferase: 127305384.
5) Deamino-NAD+ => NAD+. ATP + Deamino-NAD+ + L-Glutamine + H2O <=> AMP + Diphosphate + NAD+ + L-Glutamate (R00257, EC 6.3.5.1). Catalysed by NAD+ synthase (glutamine-hydrolysing): 127332024.

## Coenzyme A biosynthesis, pantothenate => CoA (module M00120, complete in this genome)
1) Pantothenate => D-4'-Phosphopantothenate. ATP + Pantothenate <=> ADP + D-4'-Phosphopantothenate (R03018, EC 2.7.1.33). Catalysed by type II pantothenate kinase: 127317792.
2) D-4'-Phosphopantothenate => (R)-4'-Phosphopantothenoyl-L-cysteine. ATP + D-4'-Phosphopantothenate + L-Cysteine <=> AMP + Diphosphate + (R)-4'-Phosphopantothenoyl-L-cysteine (R04230, EC 6.3.2.51). Catalysed by phosphopantothenate---cysteine ligase (ATP): 127326270, 127326448.
3) (R)-4'-Phosphopantothenoyl-L-cysteine => Pantetheine 4'-phosphate. (R)-4'-Phosphopantothenoyl-L-cysteine <=> Pantetheine 4'-phosphate + CO2 (R03269, EC 4.1.1.36). Catalysed by phosphopantothenoylcysteine decarboxylase: 127295368, 127317836, 127341846.
4) Pantetheine 4'-phosphate => Dephospho-CoA. ATP + Pantetheine 4'-phosphate <=> Diphosphate + Dephospho-CoA (R03035, EC 2.7.7.3). Catalysed by pantetheine-phosphate adenylyltransferase: 127308520, 127321999.
5) Dephospho-CoA => CoA. ATP + Dephospho-CoA <=> ADP + CoA (R00130, EC 2.7.1.24). Catalysed by dephospho-CoA kinase: 127334405, 127340767.

## Biotin biosynthesis, pimeloyl-ACP/CoA => biotin (module M00123, complete in this genome)
1) Pimeloyl-[acyl-carrier protein] => 8-Amino-7-oxononanoate. Pimeloyl-[acyl-carrier protein] + L-Alanine <=> 8-Amino-7-oxononanoate + Acyl-carrier protein + CO2 (R10124, EC 2.3.1.47). Catalysed by 8-amino-7-oxononanoate synthase: 127309626.
2) New starting compound: Pimeloyl-CoA => 8-Amino-7-oxononanoate. Pimeloyl-CoA + L-Alanine <=> 8-Amino-7-oxononanoate + CoA + CO2 (R03210, EC 2.3.1.47). Catalysed by 8-amino-7-oxononanoate synthase: 127309626.
3) 8-Amino-7-oxononanoate => 7,8-Diaminononanoate. S-Adenosyl-L-methionine + 8-Amino-7-oxononanoate <=> S-Adenosyl-4-methylthio-2-oxobutanoate + 7,8-Diaminononanoate (R03231, EC 2.6.1.62). Catalysed by bifunctional dethiobiotin synthetase / spermidine---8-amino-7-oxononanoate transaminase: 127301088.
4) 7,8-Diaminononanoate => Dethiobiotin. ATP + 7,8-Diaminononanoate + CO2 <=> ADP + Orthophosphate + Dethiobiotin (R03182, EC 6.3.3.3). Catalysed by bifunctional dethiobiotin synthetase / spermidine---8-amino-7-oxononanoate transaminase: 127301088.
5) Dethiobiotin => Biotin. Dethiobiotin + Sulfur donor + 2 S-Adenosyl-L-methionine + 2 e- + 2 H+ <=> Biotin + 2 L-Methionine + 2 5'-Deoxyadenosine (R01078, EC 2.8.1.6). Catalysed by biotin synthase: 127316515.

## Molybdenum cofactor biosynthesis, GTP => molybdenum cofactor (module M00880, complete in this genome)
1) GTP => (8S)-3',8-Cyclo-7,8-dihydroguanosine 5'-triphosphate. GTP + S-Adenosyl-L-methionine + Reduced acceptor <=> (8S)-3',8-Cyclo-7,8-dihydroguanosine 5'-triphosphate + 5'-Deoxyadenosine + L-Methionine + Acceptor (R09394, EC 4.1.99.22). Catalysed by GTP 3',8-cyclase: 127307066.
2) (8S)-3',8-Cyclo-7,8-dihydroguanosine 5'-triphosphate => Precursor Z. (8S)-3',8-Cyclo-7,8-dihydroguanosine 5'-triphosphate + H2O <=> Precursor Z + Diphosphate (R11372, EC 4.6.1.17). Catalysed by cyclic pyranopterin monophosphate synthase: 127335122.
3) Precursor Z => Molybdopterin. Precursor Z + 2 Thiocarboxy-[sulfur-carrier protein] <=> Molybdopterin + 2 Sulfur-carrier protein (R09395, EC 2.8.1.12). Catalysed by molybdopterin synthase catalytic subunit: 127301151.
4) Molybdopterin => Adenylated molybdopterin. ATP + Molybdopterin <=> Diphosphate + Adenylated molybdopterin (R09726, EC 2.7.7.75). Catalysed by gephyrin: 127336799.
5) Adenylated molybdopterin => Molybdoenzyme molybdenum cofactor. Adenylated molybdopterin + Molybdate <=> Molybdoenzyme molybdenum cofactor + AMP + H2O (R09735, EC 2.10.1.1). Catalysed by gephyrin: 127336799.

## Adenine ribonucleotide biosynthesis, IMP => ADP,ATP (module M00049, complete in this genome)
1) IMP => N6-(1,2-Dicarboxyethyl)-AMP. GTP + IMP + L-Aspartate <=> GDP + Orthophosphate + N6-(1,2-Dicarboxyethyl)-AMP (R01135, EC 6.3.4.4). Catalysed by adenylosuccinate synthase: 127293309, 127296929.
2) N6-(1,2-Dicarboxyethyl)-AMP => AMP. N6-(1,2-Dicarboxyethyl)-AMP <=> Fumarate + AMP (R01083, EC 4.3.2.2). Catalysed by adenylosuccinate lyase: 127295553.
3) AMP => ADP. ATP + AMP <=> 2 ADP (R00127, EC 2.7.4.3). Catalysed by adenylate kinase: 127297209, 127299546, 127300982, 127313028, 127314211, 127314342, 127337228; adenylate kinase: 127298933, 127298938.
4) ADP => ATP. ATP + NDP <=> ADP + Nucleoside triphosphate (R00331, EC 2.7.4.6). Catalysed by nucleoside-diphosphate kinase: 127299331, 127309969, 127333745, 139835064.
